Biotin metabolism in Selenomonas ruminantium subsp. lactilytica (strain NBRC 103574 / TAM6421)
Subsystem of Path2Models BMID000000140357, a genome-scale metabolic model of Selenomonas ruminantium subsp. lactilytica (strain NBRC 103574 / TAM6421). It holds 11 reactions and 8 genes.
The model assigns no subsystems; reactions are grouped by the KEGG pathway of their KEGG reaction, so a group may be only a fragment of its pathway. Arrows are two-way because the pipeline did not curate directions.

1. Biotinyl-5'-AMP:apo-[carboxylase] ligase (AMP-forming), EC 6.3.4.10, 6.3.4.11, 6.3.4.15, 6.3.4.9
   H(+) + AMP + Holo-[carboxylase] <=> biotinyl-5'-AMP + Apo-[carboxylase]  (intracellular)
   Genes: SELR_18990

2. biotin:CoA ligase (AMP-forming), EC 6.2.1.11, 6.3.4.10, 6.3.4.11, 6.3.4.15, 6.3.4.9
   H(+) + ATP + biotin <=> diphosphate(3-) + biotinyl-5'-AMP  (intracellular)
   Genes: SELR_18990

3. dethiobiotin:sulfur sulfurtransferase, EC 2.8.1.6
   2 H(+) + dethiobiotin(1-) + 2 S-adenosyl-L-methionine + 2 e(-) + a sulfur acceptor <=> biotin + 2 5'-deoxyadenosine + 2 L-methionine zwitterion  (intracellular)
   Genes: SELR_19500 or SELR_pSRC102540

4. 7,8-Diaminononanoate:carbon-dioxide cyclo-ligase, EC 6.3.3.3
   3 H(+) + dethiobiotin(1-) + ADP + phosphate <=> 7,8-diaminononanoate cation + CO(2) + ATP  (intracellular)
   Genes: SELR_19730

5. glutaryl-[acp]-methyl-ester:malonyl-[acyl-carrier protein] C-acyltransferase (decarboxylating), EC 2.3.1.179, 2.3.1.41
   CO(2) + holo-[acyl-carrier protein] + 3-Ketopimeloyl-[acp] methyl ester <=> carboxyacetyl-[acyl-carrier protein] + Glutaryl-[acp] methyl ester  (intracellular)
   Genes: SELR_07350

6. malonyl-[acyl-carrier protein]-methyl-ester:malonyl-[acyl-carrier protein] C-acyltransferase, EC 2.3.1.179, 2.3.1.41
   CO(2) + holo-[acyl-carrier protein] + 3-Ketoglutaryl-[acp] methyl ester <=> carboxyacetyl-[acyl-carrier protein] + Malonyl-[acp] methyl ester  (intracellular)
   Genes: SELR_07350

7. S-Adenosyl-L-methionine:8-amino-7-oxononanoate aminotransferase, EC 2.6.1.62
   8-amino-7-oxononanoic acid zwitterion + S-adenosyl-L-methionine <=> 7,8-diaminononanoate cation + S-adenosyl-4-methylthio-2-oxobutanoate  (intracellular)
   Genes: SELR_19740

8. 3-hydroxyglutaryl-[acp]-methyl-ester:NADP+ oxidoreductase, EC 1.1.1.100
   H(+) + NADPH + 3-Ketoglutaryl-[acp] methyl ester <=> NADP(+) + 3-Hydroxyglutaryl-[acp] methyl ester  (intracellular)
   Genes: SELR_07320

9. 3-hydroxyglutaryl-[acp]-methyl-ester hydro-lyase, EC 4.2.1.59
   H2O + Enoylglutaryl-[acp] methyl ester <=> 3-Hydroxyglutaryl-[acp] methyl ester  (intracellular)
   Genes: SELR_25980

10. 3-hydroxypimeloyl-[acp]-methyl-ester:NADP+ oxidoreductase, EC 1.1.1.100
   H(+) + NADPH + 3-Ketopimeloyl-[acp] methyl ester <=> NADP(+) + 3-Hydroxypimeloyl-[acp] methyl ester  (intracellular)
   Genes: SELR_07320

11. 3-hydroxypimeloyl-[acp]-methyl-ester hydro-lyase, EC 4.2.1.59
   H2O + Enoylpimeloyl-[acp] methyl ester <=> 3-Hydroxypimeloyl-[acp] methyl ester  (intracellular)
   Genes: SELR_25980